Path2Models BMID000000140288: Sesquiterpenoid and triterpenoid biosynthesis
Organism: Mesorhizobium sp. (strain BNC1)
3 reactions and 1 gene.
The model assigns no subsystems; reactions are grouped by the KEGG pathway of their KEGG reaction, so a group may be only a fragment of its pathway. Arrows are two-way because the pipeline did not curate directions.

reaction | equation | compartment | EC | gene rule | PMID
MNXR59177_i: farnesyl-diphosphate:farnesyl-diphosphate farnesyltransferase | 2 Farnesyl diphosphate <=> diphosphate(3-) + presqualene diphosphate | intracellular | 2.5.1.-, 2.5.1.103, 2.5.1.21, 2.5.1.96 | MetaCyc_GI09_1824_MONOMER | -
MNXR8602_i: presqualene-diphosphate diphosphate-lyase (reducing, squalene-forming) | H(+) + presqualene diphosphate + NADPH <=> diphosphate(3-) + squalene + NADP(+) | intracellular | 1.3.1.-, 1.3.1.96, 2.5.1.21 | MetaCyc_GI09_1824_MONOMER | -
MNXR4898_i: squalene,NADPH:oxygen oxidoreductase (2,3-epoxidizing) | H(+) + squalene + dioxygen + NADPH <=> (S)-2,3-epoxysqualene + H2O + NADP(+) | intracellular | 1.14.13.132, 1.14.99.7 | - | -